A KEGG organism pathway
Organism: Mycobacterium sp. JS623 (Prokaryotes > Bacteria > Actinomycetota > Mycobacterium)
Projected from a reference pathway through KEGG orthologs, so not all of it need apply to this organism.

Reactions:
* Dolichyl phosphate D-mannose + [Protein]-L-serine => (Man)1 (Ser/Thr)1. Dolichyl phosphate D-mannose + [Protein]-L-serine <=> Dolichyl phosphate + G13027 (R07620, EC 2.4.1.109). Catalysed by dolichyl-phosphate-mannose-protein mannosyltransferase: Mycsm_05208.

Name of this pathway: Mannose type O-glycan biosynthesis - Mycobacterium sp. JS623
KEGG pathway msa00515
Class: Metabolism > Glycan biosynthesis and metabolism

Biosynthesis of mammalian O-mannosyl glycans is initiated by the transfer of mannose from mannose-P-Dol to serine or threonine residue, followed by extensions with N-acetylglucosamine (GlcNAc) and galactose (Gal) to generate core M1, M2 and M3 glycans. Core M1 and M2 glycans can then be further attached by fucose residues, sialic acid terminals and sulfatded glucuroinc acid terminals. Core M3 glycan is involved in the synthesis of alpha-dystroglycan, a heavily glycosylated protein found in muscle and brain tissues. Core M3 glycan contains a tandem repeat of ribitol 5-phosphate (Rbo5P) and -alpha3-GlcA-beta3-Xyl- repeating structures. Defects of genes encoding core glycans and modified core M3 glycans are associated with various congenital diseases, such as muscular dystrophies caused by reduced O-mannosylation of alpha-dystroglycan in skeletal muscles.
